Reactions with no subsystem in Spirosoma linguale (strain ATCC 33905 / DSM 74 / LMG 10896) (part 3 of 6)
Subsystem of Path2Models BMID000000141230, a genome-scale metabolic model of Spirosoma linguale (strain ATCC 33905 / DSM 74 / LMG 10896). It holds 748 reactions and 811 genes.

255. RXN0-7021
   2-dehydro-L-idonate + NADPH + H(+) <=> L-idonate + NADP(+)  (intracellular)

256. RXN0-7020
   2,5-didehydro-D-gluconate + NADPH + H(+) <=> 2-dehydro-L-idonate + NADP(+)  (intracellular)
   Genes: MetaCyc_GHKB_6304_MONOMER

257. MNXR64058_i, EC 1.1.1.100
   H(+) + a cis,cis-delta5,17-3-oxo-C36:2-[acp] + NADPH <=> a cis,cis-delta5,17-3-hydroxyC36:2[acp] + NADP(+)  (intracellular)
   Genes: MetaCyc_GHKB_1378_MONOMER

258. MNXR64025_i, EC 1.1.1.100
   H(+) + a cis,cis-delta17,35-3-oxo-C54:2-[acp] + NADPH <=> a cis,cis-delta17,35-3-hydroxyC54:2-[acp] + NADP(+)  (intracellular)
   Genes: MetaCyc_GHKB_1378_MONOMER

259. 5-dehydro-D-gluconate:NADP+ 2-oxidoreductase, EC 1.1.1.-, 1.1.1.215
   H(+) + NADPH + 2,5-didehydro-D-gluconate <=> NADP(+) + 5-dehydro-D-gluconate  (intracellular)
   KEGG R08879

260. MNXR23871_i, EC 1.1.1.100
   H(+) + NADPH + a 3-oxo-decanoyl-[acp] <=> NADP(+) + an (R)-3-hydroxydecanoyl-[acp]  (intracellular)
   Genes: MetaCyc_GHKB_1378_MONOMER

261. MNXR20342_i, EC 4.2.1.59
   H2O + a trans-Δ2-decenoyl-[acp] <=> an (R)-3-hydroxydecanoyl-[acp]  (intracellular)

262. MNXR64037_i, EC 1.1.1.100
   H(+) + a cis,cis-delta9,21-3-oxo-C40:2-[acp] + NADPH <=> a cis,cis-delta9,21-3-hydroxyC40:2-[acp] + NADP(+)  (intracellular)
   Genes: MetaCyc_GHKB_1378_MONOMER

263. MNXR23868_i, EC 1.1.1.100
   H(+) + NADPH + a 3-oxo-octanoyl-[acp] <=> a (R)-3-hydroxyoctanoyl-[acp] + NADP(+)  (intracellular)
   Genes: MetaCyc_GHKB_1378_MONOMER

264. MNXR20007_i, EC 4.2.1.59
   H2O + a trans oct-2-enoyl-[acp] <=> a (R)-3-hydroxyoctanoyl-[acp]  (intracellular)

265. MNXR24442_i, EC 1.1.1.100
   NADPH + a 3-oxo-behenoyl-[acp] <=> NADP(+) + a (R)-3-hydroxybehenoyl-[acp]  (intracellular)
   Genes: MetaCyc_GHKB_1378_MONOMER

266. MNXR24505_i, EC 4.2.1.-
   H2O + a trans-docos-2-enoyl-[acp] <=> a (R)-3-hydroxybehenoyl-[acp]  (intracellular)

267. MNXR64011_i, EC 1.1.1.100
   H(+) + a cis,cis-delta13,31-3-oxo-C50:2-[acp] + NADPH <=> a cis,cis-delta13,31-3-hydroxy C50:2-[acp] + NADP(+)  (intracellular)
   Genes: MetaCyc_GHKB_1378_MONOMER

268. MNXR23878_i, EC 1.1.1.100
   H(+) + NADPH + a 3-oxo-myristoyl-[acp] <=> NADP(+) + an (3R)-3-hydroxymyristoyl-[acp]  (intracellular)
   Genes: MetaCyc_GHKB_1378_MONOMER

269. MNXR23879_i, EC 4.2.1.59
   H2O + a trans tetradec-2-enoyl-[acp] <=> an (3R)-3-hydroxymyristoyl-[acp]  (intracellular)

270. MNXR38093_i, EC 2.3.1.191
   H(+) + UDP-2,3-bis(3-hydroxytetradecanoyl)-D-glucosamine(2-) + holo-[acyl-carrier protein] <=> UDP-3-O-[(3R)-3-hydroxytetradecanoyl]-D-glucosamine(1-) + an (3R)-3-hydroxymyristoyl-[acp]  (intracellular)
   Genes: MetaCyc_GHKB_6552_MONOMER

271. MNXR64052_i, EC 1.1.1.100
   H(+) + a cis-delta7-3-oxo-C26:1-[acp] + NADPH <=> a cis-delta7-3-hydroxyC26:1-[acp] + NADP(+)  (intracellular)
   Genes: MetaCyc_GHKB_1378_MONOMER

272. MNXR64073_i, EC 1.1.1.100
   H(+) + a cis,cis-delta9,27-3-oxo-C46:2-[acp] + NADPH <=> a cis,cis-delta9,27-3-hydroxyC46:2-[acp] + NADP(+)  (intracellular)
   Genes: MetaCyc_GHKB_1378_MONOMER

273. MNXR64065_i, EC 1.1.1.100
   H(+) + a cis,cis-delta15,27-3-oxo-C46:2-[acp] + NADPH <=> a cis,cis-delta15,27-3-hydroxyC46:2-[acp] + NADP(+)  (intracellular)
   Genes: MetaCyc_GHKB_1378_MONOMER

274. MNXR64059_i, EC 1.1.1.100
   H(+) + a cis,cis-delta19,37-3-oxo-C56:2-[acp] + NADPH <=> a cis,cis-delta19,37-3-hydroxy-C56:2-[acp] + NADP(+)  (intracellular)
   Genes: MetaCyc_GHKB_1378_MONOMER

275. MNXR64039_i, EC 1.1.1.100
   H(+) + a cis-delta13-3-oxo-C32:1-[acp] + NADPH <=> a cis-delta13-3-hydroxyC32:1-[acp] + NADP(+)  (intracellular)
   Genes: MetaCyc_GHKB_1378_MONOMER

276. MNXR23888_i, EC 1.1.1.100
   H(+) + a 3-oxo-petroslinoyl-[acp] + NADPH <=> a (R)-3-hydroxypetroselinoyl-[acp] + NADP(+)  (intracellular)
   Genes: MetaCyc_GHKB_1378_MONOMER

277. MNXR23889_i, EC 4.2.1.-
   a petrosel-2-enoyl-[acp] + H2O <=> a (R)-3-hydroxypetroselinoyl-[acp]  (intracellular)

278. MNXR21506_i, EC 1.1.1.100
   H(+) + a 3-oxo-glutaryl-[acp] methyl ester + NADPH <=> a 3R-hydroxyglutaryl-[acp] methyl ester + NADP(+)  (intracellular)
   Genes: MetaCyc_GHKB_1378_MONOMER

279. MNXR21507_i, EC 4.2.1.59
   a 3R-hydroxyglutaryl-[acp] methyl ester <=> an enoylglutaryl-[acp] methyl ester + H2O  (intracellular)

280. MNXR64079_i, EC 1.1.1.100
   H(+) + a cis,cis-delta17,29-3-oxo-C48:2-[acp] + NADPH <=> a cis,cis-delta17,29-3-hydroxyC48:2-[acp] + NADP(+)  (intracellular)
   Genes: MetaCyc_GHKB_1378_MONOMER

281. MNXR64035_i, EC 1.1.1.100
   H(+) + a cis-delta9-3-oxo-C28:1-[acp] + NADPH <=> a cis-delta9-3-hydroxyC28:1-[acp] + NADP(+)  (intracellular)
   Genes: MetaCyc_GHKB_1378_MONOMER

282. MNXR64021_i, EC 1.1.1.100
   H(+) + a cis-delta11-3-oxo-C30:1-[acp] + NADPH <=> a cis-delta11-3-hydroxyC30:1-[acp] + NADP(+)  (intracellular)
   Genes: MetaCyc_GHKB_1378_MONOMER

283. MNXR64043_i, EC 1.1.1.100
   H(+) + a cis-delta21-3-oxo-C40:1-[acp] + NADPH <=> a cis-delta21-3-hydroxyC40:1-[acp] + NADP(+)  (intracellular)
   Genes: MetaCyc_GHKB_1378_MONOMER

284. MNXR64012_i, EC 1.1.1.100
   H(+) + a cis-delta19-3-oxo-C38:1-[acp] + NADPH <=> a cis-delta19-3-hydroxyC38:1-[acp] + NADP(+)  (intracellular)
   Genes: MetaCyc_GHKB_1378_MONOMER

285. MNXR64031_i, EC 1.1.1.100
   H(+) + a cis,cis-delta13,25-3-oxo-C44:2-[acp] + NADPH <=> a cis,cis-delta13,25-3-hydroxyC44:2-[acp] + NADP(+)  (intracellular)
   Genes: MetaCyc_GHKB_1378_MONOMER

286. MNXR23892_i, EC 1.1.1.100
   H(+) + a 3-oxo-cis-vaccenoyl-[acp] + NADPH <=> a (R)-3-hydroxy-cis-vaccenoyl-[acp] + NADP(+)  (intracellular)
   Genes: MetaCyc_GHKB_1378_MONOMER

287. MNXR23893_i, EC 4.2.1.59
   a (R)-3-hydroxy-cis-vaccenoyl-[acp] <=> a cis-vaccen-2-enoyl-[acp] + H2O  (intracellular)

288. MNXR23894_i
   H(+) + a cis-vaccen-2-enoyl-[acp] + NADPH <=> a cis-vaccenoyl-[acp] + NADP(+)  (intracellular)

289. MNXR37890_i, EC 3.1.2.14
   H(+) + cis-vaccenate + holo-[acyl-carrier protein] <=> a cis-vaccenoyl-[acp] + H2O  (intracellular)

290. MNXR20965_i, EC 1.1.1.100
   H(+) + a 3-oxo-cis-Δ7-tetradecenoyl-[acp] + NADPH <=> a 3R-hydroxy cis Δ7-tetradecenoyl-[acp] + NADP(+)  (intracellular)
   Genes: MetaCyc_GHKB_1378_MONOMER

291. MNXR20966_i, EC 4.2.1.59
   a 3R-hydroxy cis Δ7-tetradecenoyl-[acp] <=> a trans-Δ3-cis-Δ7-tetradecenoyl-[acp] + H2O  (intracellular)

292. MNXR20967_i, EC 1.3.1.10
   H(+) + a trans-Δ3-cis-Δ7-tetradecenoyl-[acp] + NADPH <=> a cis-Δ7-tetradecenoyl-[acp] + NADP(+)  (intracellular)

293. MNXR37316_i, EC 2.3.1.41
   a 3-oxo-cis-Δ9-hexadecenoyl-[acp] + CO(2) + holo-[acyl-carrier protein] <=> a cis-Δ7-tetradecenoyl-[acp] + a malonyl-[acp]  (intracellular)
   Genes: MetaCyc_GHKB_3040_MONOMER or MetaCyc_GHKB_4977_MONOMER or MetaCyc_GHKB_5286_MONOMER

294. MNXR37790_i
   a 3-oxo-petroslinoyl-[acp] + CO(2) + holo-[acyl-carrier protein] <=> a Δ4-hexadecenoyl-[acp] + a malonyl-[acp]  (intracellular)

295. MNXR37884_i, EC 2.3.1.41
   CO(2) + a 3-oxo-myristoyl-[acp] + holo-[acyl-carrier protein] <=> a dodecanoyl-[acp] + a malonyl-[acp]  (intracellular)
   Genes: MetaCyc_GHKB_3040_MONOMER or MetaCyc_GHKB_4977_MONOMER or MetaCyc_GHKB_5286_MONOMER

296. MNXR37881_i, EC 2.3.1.41
   CO(2) + a 3-oxo-octanoyl-[acp] + holo-[acyl-carrier protein] <=> a malonyl-[acp] + a hexanoyl-[acp]  (intracellular)
   Genes: MetaCyc_GHKB_3040_MONOMER or MetaCyc_GHKB_4977_MONOMER or MetaCyc_GHKB_5286_MONOMER

297. MNXR24531_i, EC 2.3.1.41
   CoA + CO(2) + a 3-oxo-behenoyl-[acp] <=> icosanoyl-CoA(4-) + a malonyl-[acp]  (intracellular)
   Genes: MetaCyc_GHKB_3215_MONOMER or MetaCyc_GHKB_5187_MONOMER or MetaCyc_GHKB_3040_MONOMER or MetaCyc_GHKB_4977_MONOMER or MetaCyc_GHKB_5286_MONOMER

298. MNXR37882_i, EC 2.3.1.41
   CO(2) + a 3-oxo-decanoyl-[acp] + holo-[acyl-carrier protein] <=> an octanoyl-[acp] + a malonyl-[acp]  (intracellular)
   Genes: MetaCyc_GHKB_3040_MONOMER or MetaCyc_GHKB_4977_MONOMER or MetaCyc_GHKB_5286_MONOMER

299. MNXR23950_i, EC 1.3.1.9
   H(+) + NADH(2-) + a trans oct-2-enoyl-[acp] <=> an octanoyl-[acp] + NAD(+)  (intracellular)
   Genes: MetaCyc_GHKB_5943_MONOMER

300. MNXR62757_i, EC 2.3.1.181
   holo-[acyl-carrier protein] + a [glycine-cleavage complex H protein] N6-octanoyl-L-lysine <=> an octanoyl-[acp] + glycine cleavage system lipoyl carrier  (intracellular)
   Genes: MetaCyc_GHKB_5925_MONOMER

301. MNXR63794_i, EC 2.3.1.41
   H(+) + an octanoyl-[acp] + malonyl-CoA <=> CoA + CO(2) + a 3-oxo-decanoyl-[acp]  (intracellular)
   Genes: MetaCyc_GHKB_3215_MONOMER or MetaCyc_GHKB_3040_MONOMER or MetaCyc_GHKB_4977_MONOMER or MetaCyc_GHKB_5286_MONOMER

302. MNXR63793_i, EC 2.3.1.41
   H(+) + a hexanoyl-[acp] + malonyl-CoA <=> CoA + CO(2) + a 3-oxo-octanoyl-[acp]  (intracellular)
   Genes: MetaCyc_GHKB_3215_MONOMER or MetaCyc_GHKB_3040_MONOMER or MetaCyc_GHKB_4977_MONOMER or MetaCyc_GHKB_5286_MONOMER

303. 2-Oxoglutarate carboxy-lyase, EC 4.1.1.71
   H(+) + 2-oxoglutarate <=> CO(2) + 4-oxobutanoate  (intracellular)
   Genes: MetaCyc_GHKB_2002_MONOMER
   KEGG R00272

304. MNXR22552_i, EC 1.1.1.-
   NADH(2-) + CO(2) + D-ribulose 5-phosphate(2-) <=> 6-phosphonatooxy-D-gluconate + NAD(+)  (intracellular)

305. MNXR23951_i, EC 1.3.1.9
   H(+) + NADH(2-) + a trans-Δ2-decenoyl-[acp] <=> a decanoyl-[acp] + NAD(+)  (intracellular)
   Genes: MetaCyc_GHKB_5943_MONOMER

306. MNXR37883_i, EC 2.3.1.41
   CO(2) + a 3-oxo-dodecanoyl-[acp] + holo-[acyl-carrier protein] <=> a decanoyl-[acp] + a malonyl-[acp]  (intracellular)
   Genes: MetaCyc_GHKB_3040_MONOMER or MetaCyc_GHKB_4977_MONOMER or MetaCyc_GHKB_5286_MONOMER

307. MNXR63795_i, EC 2.3.1.41
   H(+) + a decanoyl-[acp] + malonyl-CoA <=> CoA + CO(2) + a 3-oxo-dodecanoyl-[acp]  (intracellular)
   Genes: MetaCyc_GHKB_3215_MONOMER or MetaCyc_GHKB_3040_MONOMER or MetaCyc_GHKB_4977_MONOMER or MetaCyc_GHKB_5286_MONOMER

308. phytanoyl-CoA, 2-oxoglutarate:oxygen oxidoreductase (2-hydroxylating), EC 1.14.11.18
   CO(2) + succinate(2-) + 2-hydroxyphytanoyl-CoA(4-) <=> 2-oxoglutarate + dioxygen + phytanoyl-CoA(4-)  (intracellular)
   Genes: MetaCyc_GHKB_1675_MONOMER or MetaCyc_GHKB_2463_MONOMER or MetaCyc_GHKB_4845_MONOMER or MetaCyc_GHKB_5008_MONOMER or MetaCyc_GHKB_6040_MONOMER or MetaCyc_GHKB_6301_MONOMER
   KEGG R05722

309. MNXR64142_i, EC 1.14.11.-
   CO(2) + succinate(2-) + a 2-hydroxy-3-methyl-branched 2,3,4-saturated fatty acyl-CoA <=> 2-oxoglutarate + dioxygen + a 3-methyl-branched 2,3,4-saturated fatty acyl-CoA  (intracellular)
   Genes: MetaCyc_GHKB_1675_MONOMER or MetaCyc_GHKB_2463_MONOMER or MetaCyc_GHKB_4845_MONOMER or MetaCyc_GHKB_5008_MONOMER or MetaCyc_GHKB_6040_MONOMER or MetaCyc_GHKB_6301_MONOMER

310. MNXR22215_i
   2 Fe(2+) + 2 dioxygen <=> 2 Fe(3+) + 2 superoxide  (intracellular)

311. MNXR62621_i
   H(+) + Fe(2+) + hydrogen peroxide <=> Fe(3+) + H2O + hydroxyl  (intracellular)

312. MNXR62372_i
   H(+) + 8-oxo-dGTP <=> dGTP(3-) + hydroxyl  (intracellular)

313. MNXR62371_i
   H(+) + 8-oxo-GTP <=> GTP + hydroxyl  (intracellular)

314. MNXR24366_i
   H2O + dGTP(3-) + an oxidized flavodoxin <=> a reduced flavodoxin + GTP  (intracellular)

315. MNXR24364_i
   H2O + an oxidized flavodoxin + dUTP(3-) <=> UTP (3-) + a reduced flavodoxin  (intracellular)

316. RXN-13837
   7-oxoheptanoyl-[acyl-carrier-protein]: + an oxidized flavodoxin + H2O <=> a pimelyl-[acp] + a reduced flavodoxin + H(+)  (intracellular)

317. RXN-13834
   acyl-[acyl-carrier protein] + 2 a reduced flavodoxin + 3 dioxygen <=> a pimelyl-[acp] + an n-alkanal + 2 an oxidized flavodoxin + 3 H2O + H(+)  (intracellular)

318. MNXR37414_i, EC 2.3.1.47
   H(+) + a pimelyl-[acp] + L-alanine zwitterion <=> 8-amino-7-oxononanoic acid zwitterion + CO(2) + holo-[acyl-carrier protein]  (intracellular)
   Genes: MetaCyc_GHKB_5607_MONOMER

319. MNXR63775_i, EC 3.1.2.14
   H2O + a stearoyl-[acp] <=> H(+) + stearate + holo-[acyl-carrier protein]  (intracellular)

320. MNXR37889_i, EC 3.1.2.14
   petroselinate + holo-[acyl-carrier protein] <=> a petroselinoyl-[acp] + H2O  (intracellular)

321. MNXR64018_i, EC 2.3.1.41
   a cis-delta19-C38:1-[acp] + a malonyl-[acp] <=> a cis-delta21-3-oxo-C40:1-[acp] + CO(2) + holo-[acyl-carrier protein]  (intracellular)
   Genes: MetaCyc_GHKB_3040_MONOMER or MetaCyc_GHKB_4977_MONOMER or MetaCyc_GHKB_5286_MONOMER

322. RXN3O-1803
   a palmitoyl-[acp] + a malonyl-[acp] <=> a 3-oxo-stearoyl-[acp] + CO(2) + holo-[acyl-carrier protein]  (intracellular)
   Genes: MetaCyc_GHKB_3040_MONOMER or MetaCyc_GHKB_4977_MONOMER or MetaCyc_GHKB_5286_MONOMER

323. MNXR23932_i, EC 1.1.1.100
   H(+) + a 3-oxo-stearoyl-[acp] + NADPH <=> a (R)-3-hydroxystearoyl-[acp] + NADP(+)  (intracellular)

324. MNXR23933_i, EC 4.2.1.59
   a trans-octadec-2-enoyl-[acp] + H2O <=> a (R)-3-hydroxystearoyl-[acp]  (intracellular)

325. MNXR64091_i, EC 1.1.1.100
   H(+) + a cis,cis-delta19,31-3-oxo-C50:2-[acp] + NADPH <=> a cis,cis-delta19,31-3-hydroxyC50:2-[acp] + NADP(+)  (intracellular)
   Genes: MetaCyc_GHKB_1378_MONOMER

326. MNXR64085_i, EC 1.1.1.100
   H(+) + a cis,cis-delta11,29-3-oxo-C48:2-[acp] + NADPH <=> a cis,cis-delta11,29-3-hydroxy C48:2-[acp] + NADP(+)  (intracellular)
   Genes: MetaCyc_GHKB_1378_MONOMER

327. MNXR64074_i, EC 1.1.1.100
   H(+) + a cis,cis-delta21,39-3-oxo-C58:2-[acp] + NADPH <=> a cis,cis-delta21,39-3-hydroxyC58:2-[acp] + NADP(+)  (intracellular)
   Genes: MetaCyc_GHKB_1378_MONOMER

328. MNXR64040_i, EC 1.1.1.100
   H(+) + a cis,cis-delta7,19-3-oxo-C38:2-[acp] + NADPH <=> a cis,cis-delta7,19-3-hydroxyC38:2-[acp] + NADP(+)  (intracellular)
   Genes: MetaCyc_GHKB_1378_MONOMER

329. MNXR21510_i, EC 1.1.1.100
   H(+) + a 3-oxo-pimelyl-[acp] methyl ester + NADPH <=> a 3R-hydroxypimelyl-[acp] methyl ester + NADP(+)  (intracellular)
   Genes: MetaCyc_GHKB_1378_MONOMER

330. MNXR21511_i, EC 4.2.1.59
   a 3R-hydroxypimelyl-[acp] methyl ester <=> an enoylpimelyl-[acp] methyl ester + H2O  (intracellular)

331. MNXR19616_i, EC 1.1.1.100
   H(+) + NADPH + a 3-oxoacyl-[acp] <=> NADP(+) + a (3R)-3-hydroxyacyl-[acyl-carrier protein]  (intracellular)
   Genes: MetaCyc_GHKB_1378_MONOMER

332. MNXR19611_i, EC 4.2.1.59
   H2O + a trans-2-enoyl-[acyl-carrier protein] <=> a (3R)-3-hydroxyacyl-[acyl-carrier protein]  (intracellular)
   Genes: MetaCyc_GHKB_3214_MONOMER or MetaCyc_GHKB_6553_MONOMER

333. MNXR64024_i, EC 1.1.1.100
   H(+) + a cis,cis-delta5,23-3-oxo-C42:2-[acp] + NADPH <=> a cis,cis-delta5,23-3-hydroxyC42:2-[acp] + NADP(+)  (intracellular)
   Genes: MetaCyc_GHKB_1378_MONOMER

334. MNXR64017_i, EC 1.1.1.100
   H(+) + a cis,cis-delta15,33-3-oxo-C52:2-[acp] + NADPH <=> a cis,cis-delta15,33-3-hydroxy C52:2-[acp] + NADP(+)  (intracellular)
   Genes: MetaCyc_GHKB_1378_MONOMER

335. MNXR64056_i, EC 1.1.1.100
   H(+) + a cis,cis-delta7,25-3-oxo-C44:2-[acp] + NADPH <=> a cis,cis-delta7,25-3-hydroxyC44:2-[acp] + NADP(+)  (intracellular)
   Genes: MetaCyc_GHKB_1378_MONOMER

336. MNXR62742_i, EC 1.1.1.100
   H(+) + NADPH + a 3-oxo-docosapentaenoyl [acp] <=> NADP(+) + 3R-hydroxy-docosapentaenoyl [acp]  (intracellular)

337. MNXR20969_i, EC 1.1.1.100
   H(+) + a 3-oxo-cis-Δ9-hexadecenoyl-[acp] + NADPH <=> a 3R-hydroxy cis Δ9-hexadecenoyl-[acp] + NADP(+)  (intracellular)

338. MNXR20970_i, EC 4.2.1.59
   a 3R-hydroxy cis Δ9-hexadecenoyl-[acp] <=> a trans-Δ3-cis-Δ9-hexadecenoyl-[acp] + H2O  (intracellular)

339. MNXR20971_i, EC 1.3.1.10
   H(+) + a trans-Δ3-cis-Δ9-hexadecenoyl-[acp] + NADPH <=> NADP(+) + a palmitoleoyl-[acp]  (intracellular)

340. MNXR64086_i, EC 1.1.1.100
   H(+) + a cis-delta17-3-oxo-C36:1-[acp] + NADPH <=> a cis-delta17-3-hydroxyC36:1-[acp] + NADP(+)  (intracellular)

341. MNXR62733_i, EC 1.1.1.100
   H(+) + NADPH + 3-oxo-eicosatrienoyl-CoA <=> NADP(+) + 3-hydroxy-eicosatrienoyl-CoA  (intracellular)
   Genes: MetaCyc_GHKB_1378_MONOMER

342. MNXR23861_i, EC 1.1.1.100
   H(+) + NADPH + an acetoacetyl-[acp] <=> NADP(+) + a (R)-3-hydroxybutanoyl-[acp]  (intracellular)
   Genes: MetaCyc_GHKB_1378_MONOMER

343. MNXR20006_i, EC 4.2.1.59
   H2O + a crotonyl-[acp] <=> a (R)-3-hydroxybutanoyl-[acp]  (intracellular)

344. MNXR62989_i, EC 1.1.1.100
   H(+) + NADPH + 3-oxo-docosapentaenoyl-CoA <=> NADP(+) + 3-hydroxy-docosapentaenoyl-CoA  (intracellular)
   Genes: MetaCyc_GHKB_1378_MONOMER

345. (6E)-8-oxogeraniol:NADP+ oxidoreductase, EC 1.1.1.-, 1.1.1.324
   H(+) + (6E)-8-oxogeranial + NADPH <=> (6E)-8-oxogeraniol + NADP(+)  (intracellular)
   KEGG R09929

346. (6E)-8-hydroxygeranial:NADP+ oxidoreductase, EC 1.1.1.-, 1.1.1.324
   H(+) + (6E)-8-oxogeranial + NADPH <=> (6E)-8-hydroxygeranial + NADP(+)  (intracellular)
   KEGG R09927

347. primary_alcohol:NADP+ oxidoreductase, EC 1.1.1.2, 1.1.1.71
   H(+) + aldehyde + NADPH <=> NADP(+) + a primary alcohol  (intracellular)
   Genes: MetaCyc_GHKB_1811_MONOMER or MetaCyc_GHKB_3958_MONOMER
   KEGG R00625, R07328

348. MNXR61450_i, EC 1.11.1.15
   [protein]-disulfide + H2O + a primary alcohol <=> alkyl hydroperoxide + 2 peptidyl-cysteine  (intracellular)
   Genes: MetaCyc_GHKB_40_MONOMER or MetaCyc_GHKB_979_MONOMER

349. MNXR63926_i, EC 1.11.1.15
   thioredoxin + alkyl hydroperoxide <=> thioredoxin disulfide + H2O + a primary alcohol  (intracellular)
   Genes: MetaCyc_GHKB_40_MONOMER or MetaCyc_GHKB_979_MONOMER

350. alpha-L-fucoside fucohydrolase, EC 3.2.1.51
   H2O + alpha-L-fucoside <=> L-fucose + a primary alcohol  (intracellular)
   Genes: MetaCyc_GHKB_308_MONOMER or MetaCyc_GHKB_1132_MONOMER or MetaCyc_GHKB_1490_MONOMER or MetaCyc_GHKB_1887_MONOMER or MetaCyc_GHKB_2818_MONOMER or MetaCyc_GHKB_5042_MONOMER
   KEGG R03162

351. MNXR61891_i, EC 3.2.1.31
   acceptor beta-D-glucuronoside + H2O <=> a primary alcohol + D-glucuronate  (intracellular)
   Genes: MetaCyc_GHKB_2435_MONOMER

352. MNXR37387_i, EC 1.1.2.8
   a primary alcohol + 2 an oxidized cytochrome c550 <=> aldehyde + 2 a reduced cytochrome c550  (intracellular)
   Genes: MetaCyc_GHKB_1811_MONOMER

353. alcohol:azurin oxidoreductase, EC 1.1.9.1
   a primary alcohol + an oxidized azurin <=> aldehyde + a reduced azurin  (intracellular)
   Genes: MetaCyc_GHKB_1811_MONOMER
   KEGG R09480

354. MNXR37386_i, EC 1.1.2.7
   2 an oxidized cytochrome cL + a primary alcohol <=> 2 a reduced cytochrome cL + aldehyde  (intracellular)
   Genes: MetaCyc_GHKB_1811_MONOMER

355. RCH2NH2:oxygen oxidoreductase(deaminating)(flavin-containing), EC 1.4.3.10, 1.4.3.12, 1.4.3.21, 1.4.3.22, 1.4.3.4, 1.4.3.5, 1.4.3.8
   H2O + dioxygen + an alkylamine <=> H(+) + NH4(+) + hydrogen peroxide + aldehyde  (intracellular)
   Genes: MetaCyc_GHKB_222_MONOMER or MetaCyc_GHKB_655_MONOMER or MetaCyc_GHKB_2775_MONOMER or MetaCyc_GHKB_3806_MONOMER
   KEGG R01853, R06133

356. MNXR5580_i, EC 4.4.1.1
   NH4(+) + 2-oxobutanoate <=> L-homoserine zwitterion  (intracellular)
   Genes: MetaCyc_GHKB_5683_MONOMER

357. MNXR61980_i, EC 2.3.1.46
   CoA + O-succinyl-L-homoserinate(1-) <=> L-homoserine zwitterion + succinyl-CoA  (intracellular)

358. MNXR62033_i, EC 5.4.99.2
   (R)-methylmalonyl-CoA <=> succinyl-CoA  (intracellular)
   Genes: MetaCyc_GHKB_2269_MONOMER or MetaCyc_GHKB_6699_MONOMER or MetaCyc_GHKB_6700_MONOMER

359. MNXR63213_i, EC 2.3.1.174
   CoA + 3-oxoadipyl-CoA(5-) <=> acetyl-CoA(4-) + succinyl-CoA  (intracellular)
   Genes: MetaCyc_GHKB_1538_MONOMER

360. MNXR64188_i, EC 6.2.1.4
   H(+) + CoA + succinate(2-) + GTP <=> GDP(2-) + phosphate + succinyl-CoA  (intracellular)
   Genes: MetaCyc_GHKB_3254_MONOMER

361. MNXR64196_i, EC 2.3.1.117
   H2O + (S)-2,3,4,5-tetrahydrodipicolinate(2-) + succinyl-CoA <=> CoA + L-2-succinylamino-6-oxoheptanedioate(3-)  (intracellular)
   Genes: MetaCyc_GHKB_2009_MONOMER

362. MNXR61630_i, EC 2.8.3.5
   3-oxo monocarboxylic acid + succinyl-CoA <=> 3-oxo-fatty acyl-CoA(4-) + succinate(2-)  (intracellular)
   Genes: MetaCyc_GHKB_1539_MONOMER

363. MNXR61995_i, EC 2.3.1.16
   CoA + 3-oxo-fatty acyl-CoA(4-) <=> acetyl-CoA(4-) + a 2,3,4-saturated fatty acyl CoA  (intracellular)
   Genes: MetaCyc_GHKB_1538_MONOMER or MetaCyc_GHKB_6164_MONOMER

364. MNXR19399_i, EC 2.3.1.78
   CoA + N-acetyl-α-D-glucosaminide- <=> α-D-glucosaminide-[heparan sulfate] + acetyl-CoA(4-)  (intracellular)
   Genes: MetaCyc_GHKB_6646_MONOMER or MetaCyc_GHKB_6661_MONOMER

365. MNXR22346_i, EC 3.1.2.-
   H2O + 3-[(3aS,4S,5R,7aS)-5-hydroxy-7a-methyl-1-oxo-octahydro-1H-inden-4-yl]-3-oxopropanoyl-CoA <=> H(+) + 3-[(3aS,4S,5R,7aS)-5-hydroxy-7a-methyl-1-oxo-octahydro-1H-indene-4-carboxylate + acetyl-CoA(4-)  (intracellular)

366. MNXR37180_i, EC 2.3.1.79
   CoA + 1-O-acetylmaltose <=> acetyl-CoA(4-) + beta-maltose  (intracellular)
   Genes: MetaCyc_GHKB_1909_MONOMER

367. MNXR36980_i, EC 5.4.99.16
   alpha,alpha-trehalose <=> beta-maltose  (intracellular)
   Genes: MetaCyc_GHKB_4827_MONOMER

368. MNXR61672_i, EC 3.2.1.1
   starch + H2O <=> glucose + beta-maltose  (intracellular)
   Genes: MetaCyc_GHKB_347_MONOMER or MetaCyc_GHKB_361_MONOMER or MetaCyc_GHKB_2558_MONOMER or MetaCyc_GHKB_2905_MONOMER or MetaCyc_GHKB_2906_MONOMER or MetaCyc_GHKB_3139_MONOMER or MetaCyc_GHKB_3650_MONOMER or MetaCyc_GHKB_4694_MONOMER

369. MNXR62565_i, EC 3.2.1.-
   starch + H2O <=> D-glucopyranose + linear maltodextrin + beta-maltose  (intracellular)
   Genes: MetaCyc_GHKB_347_MONOMER or MetaCyc_GHKB_361_MONOMER or MetaCyc_GHKB_2558_MONOMER or MetaCyc_GHKB_2905_MONOMER or MetaCyc_GHKB_2906_MONOMER or MetaCyc_GHKB_3139_MONOMER or MetaCyc_GHKB_3650_MONOMER or MetaCyc_GHKB_4694_MONOMER

370. MNXR62566_i, EC 2.4.1.25
   linear maltodextrin + alpha-D-glucose <=> linear maltodextrin + beta-maltose  (intracellular)
   Genes: MetaCyc_GHKB_5162_MONOMER

371. MNXR63227_i, EC 3.2.1.68
   H2O + glycogen <=> linear maltodextrin  (intracellular)
   Genes: MetaCyc_GHKB_761_MONOMER

372. 1,4-alpha-D-Glucan:orthophosphate alpha-D-glucosyltransferase, EC 2.4.1.1
   linear maltodextrin + phosphate <=> linear maltodextrin + alpha-D-glucose 1-phosphate(2-)  (intracellular)
   Genes: MetaCyc_GHKB_3576_MONOMER
   KEGG R01821, R06050

373. MNXR61837_i, EC 5.4.99.15
   linear maltodextrin <=> a maltooligosyl-trehalose  (intracellular)
   Genes: MetaCyc_GHKB_5319_MONOMER or MetaCyc_GHKB_3137_MONOMER

374. MNXR61690_i, EC 3.2.1.141
   alpha,alpha-trehalose + linear maltodextrin <=> a maltooligosyl-trehalose  (intracellular)
   Genes: MetaCyc_GHKB_347_MONOMER or MetaCyc_GHKB_361_MONOMER or MetaCyc_GHKB_2558_MONOMER or MetaCyc_GHKB_2905_MONOMER or MetaCyc_GHKB_2906_MONOMER or MetaCyc_GHKB_3138_MONOMER or MetaCyc_GHKB_3139_MONOMER or MetaCyc_GHKB_3650_MONOMER or MetaCyc_GHKB_4694_MONOMER or MetaCyc_GHKB_5318_MONOMER or MetaCyc_GHKB_6265_MONOMER

375. alpha,alpha-trehalose:phosphate alpha-D-glucosyltransferase, EC 2.4.1.231
   alpha,alpha-trehalose + phosphate <=> alpha-D-glucose 1-phosphate(2-) + alpha-D-glucose  (intracellular)
   Genes: MetaCyc_GHKB_4827_MONOMER
   KEGG R07265

376. MNXR61734_i, EC 3.2.1.1, 3.2.1.98
   H2O + alpha-D-glucose <=> alpha-maltohexaose + alpha-D-glucose  (intracellular)
   Genes: MetaCyc_GHKB_347_MONOMER or MetaCyc_GHKB_361_MONOMER or MetaCyc_GHKB_2558_MONOMER or MetaCyc_GHKB_2905_MONOMER or MetaCyc_GHKB_2906_MONOMER or MetaCyc_GHKB_3139_MONOMER or MetaCyc_GHKB_3650_MONOMER or MetaCyc_GHKB_4694_MONOMER

377. MNXR61869_i, EC 3.2.1.1
   H2O + alpha-D-glucose <=> alpha-maltopentaose + alpha-D-glucose  (intracellular)
   Genes: MetaCyc_GHKB_347_MONOMER or MetaCyc_GHKB_361_MONOMER or MetaCyc_GHKB_2558_MONOMER or MetaCyc_GHKB_2905_MONOMER or MetaCyc_GHKB_2906_MONOMER or MetaCyc_GHKB_3139_MONOMER or MetaCyc_GHKB_3650_MONOMER or MetaCyc_GHKB_4694_MONOMER

378. MNXR22483_i, EC 2.4.1.25
   a long-linear glucan + alpha-D-glucose <=> a short glucan  (intracellular)
   Genes: MetaCyc_GHKB_5162_MONOMER

379. MNXR22480_i, EC 3.2.1.1
   H2O + a long-linear glucan <=> a short glucan  (intracellular)
   Genes: MetaCyc_GHKB_347_MONOMER or MetaCyc_GHKB_361_MONOMER or MetaCyc_GHKB_2558_MONOMER or MetaCyc_GHKB_2905_MONOMER or MetaCyc_GHKB_2906_MONOMER or MetaCyc_GHKB_3139_MONOMER or MetaCyc_GHKB_3650_MONOMER or MetaCyc_GHKB_4694_MONOMER

380. MNXR39720_i, EC 3.2.1.20
   H2O + alpha-maltotriose <=> beta-maltose + alpha-D-glucose  (intracellular)

381. MNXR39730_i, EC 2.4.1.25
   beta-D-glucose + alpha-maltotetraose <=> alpha-maltotriose + beta-maltose  (intracellular)
   Genes: MetaCyc_GHKB_5162_MONOMER

382. MNXR62592_i, EC 2.4.1.25
   alpha-maltotriose + glucan <=> D-glucopyranose + glucan  (intracellular)
   Genes: MetaCyc_GHKB_5162_MONOMER

383. MNXR63785_i
   H(+) + UDP + alpha,alpha-trehalose <=> D-glucopyranose + UDP-D-glucose(2-)  (intracellular)
   Genes: MetaCyc_GHKB_4827_MONOMER

384. D-Glucose-1-phosphate phosphohydrolase, EC 3.1.3.10
   H2O + alpha-D-glucose 1-phosphate(2-) <=> D-glucopyranose + phosphate  (intracellular)
   KEGG R00304

385. MNXR61962_i, EC 5.3.1.5
   D-glucopyranose <=> keto-D-fructose  (intracellular)
   Genes: MetaCyc_GHKB_88_MONOMER or MetaCyc_GHKB_115_MONOMER or MetaCyc_GHKB_253_MONOMER or MetaCyc_GHKB_334_MONOMER or MetaCyc_GHKB_439_MONOMER or MetaCyc_GHKB_509_MONOMER or MetaCyc_GHKB_527_MONOMER or MetaCyc_GHKB_737_MONOMER or MetaCyc_GHKB_872_MONOMER or MetaCyc_GHKB_971_MONOMER or MetaCyc_GHKB_1011_MONOMER or MetaCyc_GHKB_1268_MONOMER or MetaCyc_GHKB_1269_MONOMER or MetaCyc_GHKB_1813_MONOMER or MetaCyc_GHKB_1851_MONOMER or MetaCyc_GHKB_1901_MONOMER or MetaCyc_GHKB_2405_MONOMER or MetaCyc_GHKB_2670_MONOMER or MetaCyc_GHKB_2671_MONOMER or MetaCyc_GHKB_2940_MONOMER or MetaCyc_GHKB_3353_MONOMER or MetaCyc_GHKB_3362_MONOMER or MetaCyc_GHKB_3457_MONOMER or MetaCyc_GHKB_3486_MONOMER or MetaCyc_GHKB_3516_MONOMER or MetaCyc_GHKB_4016_MONOMER or MetaCyc_GHKB_4056_MONOMER or MetaCyc_GHKB_4709_MONOMER or MetaCyc_GHKB_4905_MONOMER or MetaCyc_GHKB_5528_MONOMER or MetaCyc_GHKB_5837_MONOMER or MetaCyc_GHKB_5860_MONOMER or MetaCyc_GHKB_6408_MONOMER or MetaCyc_GHKB_349_MONOMER or MetaCyc_GHKB_4416_MONOMER

386. MNXR63367_i, EC 2.4.1.11
   a glucosylated glycogenin + UDP <=> a glucosylated glycogenin + UDP-D-glucose(2-)  (intracellular)
   Genes: MetaCyc_GHKB_5744_MONOMER

387. MNXR39737_i, EC 2.4.1.1
   alpha-maltotriose + alpha-D-glucose 1-phosphate(2-) <=> alpha-maltotetraose + phosphate  (intracellular)
   Genes: MetaCyc_GHKB_3576_MONOMER

388. MNXR63884_i, EC 3.2.1.33
   H2O + limit dextrin <=> alpha-maltotetraose + a debranched limit dextrin  (intracellular)
   Genes: MetaCyc_GHKB_761_MONOMER

389. MNXR19762_i, EC 3.2.1.33
   beta-D-glucose + a debranched limit dextrin <=> a limit dextrin with short branches + H2O  (intracellular)

390. MNXR63669_i, EC 2.4.1.25
   limit dextrin <=> a limit dextrin with short branches  (intracellular)
   Genes: MetaCyc_GHKB_5162_MONOMER

391. MNXR37839_i, EC 2.4.1.1
   alpha-D-glucose 1-phosphate(2-) <=> a debranched limit dextrin + phosphate  (intracellular)
   Genes: MetaCyc_GHKB_3576_MONOMER

392. MNXR37145_i, EC 2.4.1.1
   alpha-maltotetraose + alpha-D-glucose 1-phosphate(2-) <=> glycogen + phosphate  (intracellular)
   Genes: MetaCyc_GHKB_3576_MONOMER

393. MNXR61973_i, EC 2.4.1.1
   limit dextrin + alpha-D-glucose 1-phosphate(2-) <=> glycogen + phosphate  (intracellular)
   Genes: MetaCyc_GHKB_3576_MONOMER